AGORA2 Desulfitobacterium hafniense Y51: Transport, extracellular
Organism: Desulfitobacterium hafniense Y51
150 reactions and 146 genes.

- 3-Hydroxyphenylacetate [extracellular space] + proton [extracellular space] <-> 3-Hydroxyphenylacetate [cytosol] + proton [cytosol]. 3-Hydroxyphenylacetate transport in via proton symport reversible, no gene assigned.
- (3,4-dihydroxyphenyl)acetate [extracellular space] + proton [extracellular space] <-> (3,4-dihydroxyphenyl)acetate [cytosol] + proton [cytosol]. (3,4-dihydroxyphenyl)acetate transport in via proton symport reversible, no gene assigned.
- 5-Aminosalicylic Acid (Mesalamine) [extracellular space] <-> 5-Aminosalicylic Acid (Mesalamine) [cytosol]. 5-aminosalicylic acid permease, no gene assigned.
- N-Acetyl-5-Aminosalicylic Acid [cytosol] <-> N-Acetyl-5-Aminosalicylic Acid [extracellular space]. N-Acetyl-5-Aminosalicylic Acid permease, no gene assigned.
- Acetaldehyde [extracellular space] <-> Acetaldehyde [cytosol]. Acetaldehyde Reversible Transport, no gene assigned.
- N-Acetylisoniazid [cytosol] <-> N-Acetylisoniazid [extracellular space]. N-Acetylisoniazid permease, no gene assigned.
- Acetate [extracellular space] <-> Acetate [cytosol]. acetate transporter, no gene assigned.
- Adenosylcobalamin [extracellular space] + ATP [cytosol] + Water [cytosol] -> Adenosylcobalamin [cytosol] + ADP [cytosol] + proton [cytosol] + hydrogenphosphate [cytosol]. Adenosylcobalamin transport via ABC system, encoded by DSY_RS11115 and DSY_RS11125 and DSY_RS11120.
- L-alanyl-L-aspartate [extracellular space] + ATP [cytosol] + Water [cytosol] -> ADP [cytosol] + L-alanyl-L-aspartate [cytosol] + proton [cytosol] + hydrogenphosphate [cytosol]. L-alanyl-L-aspartate transport via ABC system, encoded by (DSY_RS03490 or DSY_RS09870 or DSY_RS02750) or DSY_RS09880 or (DSY_RS23125 or DSY_RS15135 or DSY_RS02745 or DSY_RS09875 or DSY_RS03485) or (DSY_RS07600 or DSY_RS02140 or DSY_RS02730) or (DSY_RS03470 or DSY_RS17135 or DSY_RS09865).
- L-alanyl-L-glutamine [extracellular space] + ATP [cytosol] + Water [cytosol] -> ADP [cytosol] + L-alanyl-L-glutamine [cytosol] + proton [cytosol] + hydrogenphosphate [cytosol]. L-alanyl-L-glutamine transport via ABC system, encoded by (DSY_RS09870 or DSY_RS03490 or DSY_RS02750) or DSY_RS09880 or (DSY_RS09875 or DSY_RS23125 or DSY_RS15135 or DSY_RS02745 or DSY_RS03485) or (DSY_RS07600 or DSY_RS02140 or DSY_RS02730) or (DSY_RS09865 or DSY_RS17135 or DSY_RS03470).
- L-alanyl-L-glutamate [extracellular space] + ATP [cytosol] + Water [cytosol] -> ADP [cytosol] + L-alanyl-L-glutamate [cytosol] + proton [cytosol] + hydrogenphosphate [cytosol]. L-alanyl-L-glutamate transport via ABC system, encoded by (DSY_RS03490 or DSY_RS09870 or DSY_RS02750) or DSY_RS09880 or (DSY_RS09875 or DSY_RS23125 or DSY_RS15135 or DSY_RS02745 or DSY_RS03485) or (DSY_RS02730 or DSY_RS02140 or DSY_RS07600) or (DSY_RS03470 or DSY_RS17135 or DSY_RS09865).
- L-alanylglycine [extracellular space] + ATP [cytosol] + Water [cytosol] -> ADP [cytosol] + L-alanylglycine [cytosol] + proton [cytosol] + hydrogenphosphate [cytosol]. L-alanylglycine transport via ABC system, encoded by (DSY_RS09870 or DSY_RS03490 or DSY_RS02750) or DSY_RS09880 or (DSY_RS23125 or DSY_RS15135 or DSY_RS02745 or DSY_RS09875 or DSY_RS03485) or (DSY_RS02140 or DSY_RS02730 or DSY_RS07600) or (DSY_RS09865 or DSY_RS17135 or DSY_RS03470).
- L-alanyl-L-histidine [extracellular space] + ATP [cytosol] + Water [cytosol] -> ADP [cytosol] + L-alanyl-L-histidine [cytosol] + proton [cytosol] + hydrogenphosphate [cytosol]. L-alanyl-L-histidine transport via ABC system, encoded by (DSY_RS02750 or DSY_RS09870 or DSY_RS03490) or DSY_RS09880 or (DSY_RS03485 or DSY_RS23125 or DSY_RS09875 or DSY_RS15135 or DSY_RS02745) or (DSY_RS02140 or DSY_RS02730 or DSY_RS07600) or (DSY_RS09865 or DSY_RS17135 or DSY_RS03470).
- L-alanyl-L-leucine [extracellular space] + ATP [cytosol] + Water [cytosol] -> ADP [cytosol] + L-alanyl-L-leucine [cytosol] + proton [cytosol] + hydrogenphosphate [cytosol]. L-alanyl-L-leucine transport via ABC system, encoded by (DSY_RS09870 or DSY_RS03490 or DSY_RS02750) or DSY_RS09880 or (DSY_RS23125 or DSY_RS15135 or DSY_RS09875 or DSY_RS02745 or DSY_RS03485) or (DSY_RS07600 or DSY_RS02140 or DSY_RS02730) or (DSY_RS17135 or DSY_RS09865 or DSY_RS03470).
- L-alanyl-L-threonine [extracellular space] + ATP [cytosol] + Water [cytosol] -> ADP [cytosol] + L-alanyl-L-threonine [cytosol] + proton [cytosol] + hydrogenphosphate [cytosol]. L-alanyl-L-threonine transport via ABC system, encoded by (DSY_RS09870 or DSY_RS03490 or DSY_RS02750) or DSY_RS09880 or (DSY_RS03485 or DSY_RS15135 or DSY_RS23125 or DSY_RS09875 or DSY_RS02745) or (DSY_RS02730 or DSY_RS02140 or DSY_RS07600) or (DSY_RS17135 or DSY_RS09865 or DSY_RS03470).
- Allantoin [extracellular space] + proton [extracellular space] <-> Allantoin [cytosol] + proton [cytosol]. Allatoin transport in via proton symport, encoded by DSY_RS09570 or DSY_RS22105.
- L-arabinose [extracellular space] + ATP [cytosol] + Water [cytosol] -> ADP [cytosol] + L-arabinose [cytosol] + proton [cytosol] + hydrogenphosphate [cytosol]. L-arabinose transport via ABC system (EC 3.6.3.17), encoded by DSY_RS05790.
- Arsenobetaine [extracellular space] + ATP [cytosol] + Water [cytosol] -> ADP [cytosol] + Arsenobetaine [cytosol] + proton [cytosol] + hydrogenphosphate [cytosol]. arsenobetaine transport in via ABC system, encoded by DSY_RS06490 and DSY_RS06485 and DSY_RS06495.
- Arsenobetaine [extracellular space] + proton [extracellular space] <-> Arsenobetaine [cytosol] + proton [cytosol]. arsenobetaine transport in via proton symport, encoded by DSY_RS19395 or DSY_RS16825.
- L-asparagine [extracellular space] + proton [extracellular space] <-> L-asparagine [cytosol] + proton [cytosol]. L-asparagine reversible transport via proton symport, no gene assigned.
- (R)-3-hydroxybutyrate [extracellular space] <-> (R)-3-hydroxybutyrate [cytosol]. Transport of (R)-3-hydroxybutanoate [extraorganism-cytosol](passive), encoded by DSY_RS25160.
- ATP [cytosol] + Biotin [extracellular space] + Water [cytosol] -> ADP [cytosol] + Biotin [cytosol] + proton [cytosol] + hydrogenphosphate [cytosol]. Biotin transport via ABC system, encoded by DSY_RS22955.
- ATP [cytosol] + butanesulfonate [extracellular space] + Water [cytosol] -> ADP [cytosol] + butanesulfonate [cytosol] + proton [cytosol] + hydrogenphosphate [cytosol]. butanesulfonate transport via ABC system, encoded by (DSY_RS13330 or DSY_RS07200) and (DSY_RS13335 or DSY_RS21290) and DSY_RS13340.
- Butyrate [extracellular space] + proton [extracellular space] <-> Butyrate [cytosol] + proton [cytosol]. Butyrate Transport via Proton Symport, Reversible, no gene assigned.
- Benzamide [extracellular space] + proton [extracellular space] <-> Benzamide [cytosol] + proton [cytosol]. Benzamide transport via proton symport, no gene assigned.
- benzoate [cytosol] -> benzoate [extracellular space]. beta-glucuronidase reaction product export Benzoate, no gene assigned.
- calcium(2+) [extracellular space] + proton [cytosol] -> calcium(2+) [cytosol] + proton [extracellular space]. Calcium transport via proton antiport, irreversible, no gene assigned.
- ATP [cytosol] + Cob(I)alamin [extracellular space] + Water [cytosol] -> ADP [cytosol] + Cob(I)alamin [cytosol] + proton [cytosol] + hydrogenphosphate [cytosol]. Cob(1)alamin transport via ABC system (EC 3.6.3.33), encoded by unknown gene and DSY_RS11125 and DSY_RS11115 and DSY_RS11120.
- ATP [cytosol] + Cob(II)alamin [extracellular space] + Water [cytosol] -> ADP [cytosol] + Cob(II)alamin [cytosol] + proton [cytosol] + hydrogenphosphate [cytosol]. Cob(II)alamin transport via ABC system, encoded by DSY_RS11115 and DSY_RS11125 and DSY_RS11120.
- ATP [cytosol] + Cadmium [cytosol] + Water [cytosol] -> ADP [cytosol] + Cadmium [extracellular space] + proton [cytosol] + hydrogenphosphate [cytosol]. cadmium transport out via ABC system (EC 3.6.3.3, 3.6.3.46), encoded by DSY_RS13775 or DSY_RS24685 or DSY_RS18515 or DSY_RS23965 or DSY_RS00840 or DSY_RS23385 or DSY_RS23390.
- cellobiose [extracellular space] + Phosphoenolpyruvate [cytosol] -> 6-Phospho-beta-D-glucosyl-(1,4)-D-glucose [cytosol] + Pyruvate [cytosol]. cellobiose transport via PEPPyr PTS, encoded by DSY_RS05490 and unknown gene.
- proton [extracellular space] + Pyruvate [extracellular space] <-> proton [cytosol] + Pyruvate [cytosol]. Transport of Pyruvate Reversible via Proton Symport, no gene assigned.
- ATP [cytosol] + L-cysteinylglycine [extracellular space] + Water [cytosol] -> ADP [cytosol] + L-cysteinylglycine [cytosol] + proton [cytosol] + hydrogenphosphate [cytosol]. L-cysteinylglycine transport via ABC system, encoded by (DSY_RS09870 or DSY_RS03490 or DSY_RS02750) or DSY_RS09880 or (DSY_RS15135 or DSY_RS23125 or DSY_RS02745 or DSY_RS09875 or DSY_RS03485) or (DSY_RS02140 or DSY_RS02730 or DSY_RS07600) or (DSY_RS03470 or DSY_RS09865 or DSY_RS17135).
- Choline [extracellular space] + proton [extracellular space] <-> Choline [cytosol] + proton [cytosol]. choline transport via proton symport, reversible, encoded by DSY_RS26575 or DSY_RS16800.
- Carbon dioxide [extracellular space] <-> Carbon dioxide [cytosol]. CO2 Transporter via Diffusion, no gene assigned.
- Co2+ [cytosol] <-> Co2+ [extracellular space]. cobalt transport in/out via permease (no H+), encoded by DSY_RS12655.
- cytosine [extracellular space] + proton [extracellular space] <-> cytosine [cytosol] + proton [cytosol]. cytosine transport inout via proton symporter, encoded by DSY_RS22105 or DSY_RS09570.
- meso-2,6-Diaminoheptanedioate [extracellular space] + ATP [cytosol] + Water [cytosol] -> meso-2,6-Diaminoheptanedioate [cytosol] + ADP [cytosol] + proton [cytosol] + hydrogenphosphate [cytosol]. M-diaminopimelic acid ABC transport, no gene assigned.
- ATP [cytosol] + Gemcitabine [extracellular space] + Water [cytosol] -> ADP [cytosol] + Gemcitabine [cytosol] + proton [cytosol] + hydrogenphosphate [cytosol]. Gemcitabine (2,2-difluorodeoxycytidine) Purine nucleoside ABC transporter, no gene assigned.
- 2,2-Difluorodeoxyuridine [cytosol] -> 2,2-Difluorodeoxyuridine [extracellular space]. 2,2-Difluorodeoxyuridine export, no gene assigned.
- ATP [cytosol] + 2-deoxy-D-ribose [extracellular space] + Water [cytosol] -> ADP [cytosol] + 2-deoxy-D-ribose [cytosol] + proton [cytosol] + hydrogenphosphate [cytosol]. Deoxyribose transport via ABC system, encoded by unknown genes and DSY_RS06235 and unknown gene.
- ATP [cytosol] + ethanesulfonate [extracellular space] + Water [cytosol] -> ADP [cytosol] + ethanesulfonate [cytosol] + proton [cytosol] + hydrogenphosphate [cytosol]. ethanesulfonate transport via ABC system, encoded by DSY_RS13340 and (DSY_RS21290 or DSY_RS13335) and (DSY_RS07200 or DSY_RS13330).
- Ethanol [extracellular space] + proton [extracellular space] <-> Ethanol [cytosol] + proton [cytosol]. ethanol reversible transport via proton symport, no gene assigned.
- ATP [cytosol] + Fe2+ [extracellular space] + Water [cytosol] -> ADP [cytosol] + Fe2+ [cytosol] + proton [cytosol] + hydrogenphosphate [cytosol]. iron (II) transport via ABC system, encoded by DSY_RS14000 or DSY_RS01985 or DSY_RS13995 or DSY_RS12485.
- ATP [cytosol] + Fe3+ [extracellular space] + Water [cytosol] -> ADP [cytosol] + Fe3+ [cytosol] + proton [cytosol] + hydrogenphosphate [cytosol]. iron (III) transport via ABC system (EC 3.6.3.30), no gene assigned.
- ATP [cytosol] + Ferrichrome [extracellular space] + Water [cytosol] -> ADP [cytosol] + Ferrichrome [cytosol] + proton [cytosol] + hydrogenphosphate [cytosol]. Ferrichrome transport via ABC module, encoded by DSY_RS19010 and unknown genes.
- ATP [cytosol] + 2 Citrate [extracellular space] + Fe3+ [extracellular space] + Water [cytosol] -> ADP [cytosol] + 2 Citrate [cytosol] + Fe3+ [cytosol] + proton [cytosol] + hydrogenphosphate [cytosol]. iron (III) dicitrate transport via ABC system, encoded by (DSY_RS01625 or DSY_RS18985 or DSY_RS19025) or DSY_RS00505 or DSY_RS00510.
- Formate [extracellular space] + proton [extracellular space] <-> Formate [cytosol] + proton [cytosol]. formate transport in via proton symport, encoded by DSY_RS03240.
- Fumarate [extracellular space] + proton [extracellular space] <-> Fumarate [cytosol] + proton [cytosol]. fumarate reversible transport via symport, encoded by DSY_RS22600 or DSY_RS19120 or DSY_RS25325 or DSY_RS22595.
- D-Galactarate [extracellular space] + proton [extracellular space] <-> D-Galactarate [cytosol] + proton [cytosol]. galactarate transport in via proton symport, encoded by DSY_RS02045.
- glycolaldehyde [extracellular space] <-> glycolaldehyde [cytosol]. Glycoaldehydye reversible transport, no gene assigned.
- D-glucarate(2-) [extracellular space] + proton [extracellular space] <-> D-glucarate(2-) [cytosol] + proton [cytosol]. glucarate transport in via proton symport, encoded by DSY_RS02045.
- ATP [cytosol] + D-glucose [extracellular space] + Water [cytosol] -> ADP [cytosol] + D-glucose [cytosol] + proton [cytosol] + hydrogenphosphate [cytosol]. D-glucose transport via ABC system (EC 3.6.3.17), encoded by DSY_RS05790.
- ATP [cytosol] + L-glutamine [extracellular space] + Water [cytosol] -> ADP [cytosol] + L-glutamine [cytosol] + proton [cytosol] + hydrogenphosphate [cytosol]. L-glutamine transport via ABC system (EC 3.6.3.21), encoded by (DSY_RS18040 or DSY_RS25895 or DSY_RS22715) and DSY_RS25905 and (DSY_RS22700 or DSY_RS24995 or DSY_RS25900).
- ATP [cytosol] + Glycyl-L-asparagine [extracellular space] + Water [cytosol] -> ADP [cytosol] + Glycyl-L-asparagine [cytosol] + proton [cytosol] + hydrogenphosphate [cytosol]. Glycyl-L-asparagine transport via ABC system, encoded by (DSY_RS03490 or DSY_RS09870 or DSY_RS02750) or DSY_RS09880 or (DSY_RS09875 or DSY_RS23125 or DSY_RS15135 or DSY_RS02745 or DSY_RS03485) or (DSY_RS07600 or DSY_RS02140 or DSY_RS02730) or (DSY_RS03470 or DSY_RS17135 or DSY_RS09865).
- ATP [cytosol] + Glycyl-L-aspartate [extracellular space] + Water [cytosol] -> ADP [cytosol] + Glycyl-L-aspartate [cytosol] + proton [cytosol] + hydrogenphosphate [cytosol]. Glycyl-L-aspartate transport via ABC system, encoded by (DSY_RS03490 or DSY_RS09870 or DSY_RS02750) or DSY_RS09880 or (DSY_RS23125 or DSY_RS15135 or DSY_RS09875 or DSY_RS02745 or DSY_RS03485) or (DSY_RS07600 or DSY_RS02140 or DSY_RS02730) or (DSY_RS03470 or DSY_RS17135 or DSY_RS09865).
- ATP [cytosol] + glycine betaine [extracellular space] + Water [cytosol] -> ADP [cytosol] + glycine betaine [cytosol] + proton [cytosol] + hydrogenphosphate [cytosol]. Glycine betaine transport via ABC system, encoded by (DSY_RS06495 and DSY_RS06485 and DSY_RS06490) or DSY_RS07935 or (DSY_RS08810 or DSY_RS08815) or DSY_RS06495.
- glycine betaine [extracellular space] + proton [extracellular space] <-> glycine betaine [cytosol] + proton [cytosol]. Glycine betaine transport via proton symport, reversible, encoded by DSY_RS16800 or (DSY_RS16825 or DSY_RS19395).
- Glycerol 3-phosphate [extracellular space] + proton [extracellular space] <-> Glycerol 3-phosphate [cytosol] + proton [cytosol]. glycerol-3-phosphate transport in via proton symport, encoded by DSY_RS07425.
- glycolate [extracellular space] + proton [extracellular space] <-> glycolate [cytosol] + proton [cytosol]. glycolate transport via proton symport, reversible, encoded by DSY_RS12260.
- ATP [cytosol] + Gly-Cys [extracellular space] + Water [cytosol] -> ADP [cytosol] + Gly-Cys [cytosol] + proton [cytosol] + hydrogenphosphate [cytosol]. Gly-Cys ABC transporter, encoded by (DSY_RS02750 or DSY_RS03490 or DSY_RS09870) or DSY_RS09880 or (DSY_RS03485 or DSY_RS15135 or DSY_RS23125 or DSY_RS09875 or DSY_RS02745) or (DSY_RS02730 or DSY_RS02140 or DSY_RS07600) or (DSY_RS17135 or DSY_RS09865 or DSY_RS03470).
- Glycerol [cytosol] <-> Glycerol [extracellular space]. Glycerol Transport via Channel, encoded by DSY_RS18650.
- ATP [cytosol] + Glycyl-L-glutamine [extracellular space] + Water [cytosol] -> ADP [cytosol] + Glycyl-L-glutamine [cytosol] + proton [cytosol] + hydrogenphosphate [cytosol]. Glycyl-L-glutamine transport via ABC system, encoded by (DSY_RS02750 or DSY_RS03490 or DSY_RS09870) or DSY_RS09880 or (DSY_RS23125 or DSY_RS15135 or DSY_RS09875 or DSY_RS02745 or DSY_RS03485) or (DSY_RS02140 or DSY_RS02730 or DSY_RS07600) or (DSY_RS17135 or DSY_RS09865 or DSY_RS03470).
- ATP [cytosol] + Glycyl-L-glutamate [extracellular space] + Water [cytosol] -> ADP [cytosol] + Glycyl-L-glutamate [cytosol] + proton [cytosol] + hydrogenphosphate [cytosol]. Glycyl-L-glutamate transport via ABC system, encoded by (DSY_RS09870 or DSY_RS03490 or DSY_RS02750) or DSY_RS09880 or (DSY_RS02745 or DSY_RS23125 or DSY_RS15135 or DSY_RS09875 or DSY_RS03485) or (DSY_RS07600 or DSY_RS02140 or DSY_RS02730) or (DSY_RS09865 or DSY_RS17135 or DSY_RS03470).
- Glycylleucine [extracellular space] + proton [extracellular space] -> Glycylleucine [cytosol] + proton [cytosol]. Transport of Glycylleucine by the Apical Pept1 Amino Acid Transporters, encoded by (DSY_RS09870 or DSY_RS03490 or DSY_RS02750) or DSY_RS09880 or (DSY_RS03485 or DSY_RS23125 or DSY_RS15135 or DSY_RS02745 or DSY_RS09875) or (DSY_RS07600 or DSY_RS02140 or DSY_RS02730) or (DSY_RS17135 or DSY_RS09865 or DSY_RS03470).
- ATP [cytosol] + Glycyl-L-methionine [extracellular space] + Water [cytosol] -> ADP [cytosol] + Glycyl-L-methionine [cytosol] + proton [cytosol] + hydrogenphosphate [cytosol]. Glycyl-L-methionine transport via ABC system, encoded by (DSY_RS02750 or DSY_RS09870 or DSY_RS03490) or DSY_RS09880 or (DSY_RS03485 or DSY_RS23125 or DSY_RS15135 or DSY_RS09875 or DSY_RS02745) or (DSY_RS07600 or DSY_RS02730 or DSY_RS02140) or (DSY_RS17135 or DSY_RS09865 or DSY_RS03470).
- ATP [cytosol] + Glycylphenylalanine [extracellular space] + Water [cytosol] -> ADP [cytosol] + Glycylphenylalanine [cytosol] + proton [cytosol] + hydrogenphosphate [cytosol]. Glycyl-L-phenylalanine transport via ABC system, encoded by (DSY_RS02750 or DSY_RS09870 or DSY_RS03490) or DSY_RS09880 or (DSY_RS15135 or DSY_RS23125 or DSY_RS09875 or DSY_RS02745 or DSY_RS03485) or (DSY_RS02140 or DSY_RS02730 or DSY_RS07600) or (DSY_RS09865 or DSY_RS17135 or DSY_RS03470).
- ATP [cytosol] + Glycylproline [extracellular space] + Water [cytosol] -> ADP [cytosol] + Glycylproline [cytosol] + proton [cytosol] + hydrogenphosphate [cytosol]. Glycyl-L-proline transport via ABC system, encoded by (DSY_RS02750 or DSY_RS09870 or DSY_RS03490) or DSY_RS09880 or (DSY_RS02745 or DSY_RS23125 or DSY_RS15135 or DSY_RS09875 or DSY_RS03485) or (DSY_RS02140 or DSY_RS02730 or DSY_RS07600) or (DSY_RS09865 or DSY_RS17135 or DSY_RS03470).
- ATP [cytosol] + Glycyl-L-tyrosine [extracellular space] + Water [cytosol] -> ADP [cytosol] + Glycyl-L-tyrosine [cytosol] + proton [cytosol] + hydrogenphosphate [cytosol]. Glycyl-L-tyrosine transport via ABC system, encoded by (DSY_RS09870 or DSY_RS03490 or DSY_RS02750) or DSY_RS09880 or (DSY_RS23125 or DSY_RS02745 or DSY_RS15135 or DSY_RS09875 or DSY_RS03485) or (DSY_RS02730 or DSY_RS02140 or DSY_RS07600) or (DSY_RS03470 or DSY_RS17135 or DSY_RS09865).
- Glycine [extracellular space] + proton [extracellular space] <-> Glycine [cytosol] + proton [cytosol]. Glycine Reversible Transport via Proton Symport, encoded by DSY_RS16800.
- Water [extracellular space] <-> Water [cytosol]. H2O Transport via Diffusion, no gene assigned.
- Hydrogen [cytosol] <-> Hydrogen [extracellular space]. hydrogen transport, no gene assigned.
- ATP [cytosol] + Water [cytosol] + Protoheme [extracellular space] -> ADP [cytosol] + proton [cytosol] + Protoheme [cytosol] + hydrogenphosphate [cytosol]. Heme transport via ABC system (EC 3.6.3.41), no gene assigned.
- ATP [cytosol] + Water [cytosol] + hexanesulfonate [extracellular space] -> ADP [cytosol] + proton [cytosol] + hexanesulfonate [cytosol] + hydrogenphosphate [cytosol]. hexanesulfonate transport via ABC system, encoded by DSY_RS13340 and (DSY_RS13335 or DSY_RS21290) and (DSY_RS13330 or DSY_RS07200).
- ATP [cytosol] + Water [cytosol] + Hg2+ [cytosol] -> ADP [cytosol] + proton [cytosol] + Hg2+ [extracellular space] + hydrogenphosphate [cytosol]. Mercury (Hg+2) ABC transporter, encoded by DSY_RS23965 or DSY_RS23385 or DSY_RS00840 or DSY_RS23390 or DSY_RS13775 or DSY_RS24685 or DSY_RS18515.
- Hypoxanthine [extracellular space] <-> Hypoxanthine [cytosol]. Hypoxanthine Transport, encoded by DSY_RS15590.
- ATP [cytosol] + Water [cytosol] + L-isoleucine [extracellular space] -> ADP [cytosol] + proton [cytosol] + L-isoleucine [cytosol] + hydrogenphosphate [cytosol]. L-isoleucine transport via ABC system, encoded by DSY_RS26645 or DSY_RS00930 or DSY_RS26655 or DSY_RS26650 or DSY_RS26660.
- proton [extracellular space] + L-isoleucine [extracellular space] <-> proton [cytosol] + L-isoleucine [cytosol]. L-isoleucine reversible transport via proton symport, encoded by DSY_RS06300 or (DSY_RS12885 or DSY_RS12880).
- proton [extracellular space] + Indole [extracellular space] <-> proton [cytosol] + Indole [cytosol]. Indole transport via proton symport, reversible, no gene assigned.
- ATP [cytosol] + Water [cytosol] + Isethionic acid [extracellular space] -> ADP [cytosol] + proton [cytosol] + Isethionic acid [cytosol] + hydrogenphosphate [cytosol]. isethionate transport via ABC system, encoded by DSY_RS13340 and (DSY_RS21290 or DSY_RS13335) and (DSY_RS13330 or DSY_RS07200).
- Isoniazid [extracellular space] <-> Isoniazid [cytosol]. Isoniazid permease, no gene assigned.
- L-cysteate(1-) [extracellular space] + ATP [cytosol] + Water [cytosol] -> L-cysteate(1-) [cytosol] + ADP [cytosol] + proton [cytosol] + hydrogenphosphate [cytosol]. L-cysteate transport via ABC system, encoded by (DSY_RS21290 or DSY_RS13335) and (DSY_RS13330 or DSY_RS07200) and DSY_RS13340.
- ATP [cytosol] + Water [cytosol] + L-leucine [extracellular space] -> ADP [cytosol] + proton [cytosol] + L-leucine [cytosol] + hydrogenphosphate [cytosol]. L-leucine transport via ABC system, encoded by DSY_RS26645 or DSY_RS00930 or DSY_RS26655 or DSY_RS26650 or DSY_RS26660 or DSY_RS26665.
- proton [extracellular space] + L-leucine [extracellular space] <-> proton [cytosol] + L-leucine [cytosol]. L-leucine reversible transport via proton symport, encoded by DSY_RS06300 or (DSY_RS12885 or DSY_RS12880).
- proton [extracellular space] + L-lactate [extracellular space] <-> proton [cytosol] + L-lactate [cytosol]. L-Lactate Reversible Transport via Proton Symport, encoded by DSY_RS07415 or DSY_RS01810 or DSY_RS12180 or DSY_RS27215 or DSY_RS12175 or DSY_RS12265 or DSY_RS19075.
- ATP [cytosol] + Water [cytosol] + Maltohexaose [extracellular space] -> ADP [cytosol] + proton [cytosol] + Maltohexaose [cytosol] + hydrogenphosphate [cytosol]. maltohexaose transport via ABC system, encoded by DSY_RS08040 or (DSY_RS08030 or DSY_RS05790).
- ATP [cytosol] + Water [cytosol] + maltotriose [extracellular space] -> ADP [cytosol] + proton [cytosol] + maltotriose [cytosol] + hydrogenphosphate [cytosol]. Maltotriose transport via ABC system (EC 3.6.3), encoded by unknown gene and DSY_RS08040 and unknown gene and (DSY_RS08030 or DSY_RS05790).
- ATP [cytosol] + Water [cytosol] + Maltose [extracellular space] -> ADP [cytosol] + proton [cytosol] + Maltose [cytosol] + hydrogenphosphate [cytosol]. maltose transport via ABC system (EC 3.6.3.19), encoded by (DSY_RS08030 or DSY_RS05790) or DSY_RS05790 or (unknown gene and DSY_RS08040 and unknown gene).
- ATP [cytosol] + Water [cytosol] + L-methionyl-L-alanine [extracellular space] -> ADP [cytosol] + proton [cytosol] + L-methionyl-L-alanine [cytosol] + hydrogenphosphate [cytosol]. L-methionyl-L-alanine transport via ABC system, encoded by (DSY_RS09870 or DSY_RS03490 or DSY_RS02750) or DSY_RS09880 or (DSY_RS03485 or DSY_RS23125 or DSY_RS15135 or DSY_RS02745 or DSY_RS09875) or (DSY_RS07600 or DSY_RS02730 or DSY_RS02140) or (DSY_RS09865 or DSY_RS17135 or DSY_RS03470).
- ATP [cytosol] + Water [cytosol] + D-Methionine [extracellular space] -> ADP [cytosol] + proton [cytosol] + D-Methionine [cytosol] + hydrogenphosphate [cytosol]. D-methionine transport via ABC system, encoded by unknown gene and DSY_RS20805 and DSY_RS20800.
- ATP [cytosol] + Water [cytosol] + L-Methionine Sulfoxide [extracellular space] -> ADP [cytosol] + proton [cytosol] + L-Methionine Sulfoxide [cytosol] + hydrogenphosphate [cytosol]. L-methionine S-oxide transport via ABC system, encoded by DSY_RS20800 and DSY_RS20805 and unknown gene.
- ATP [cytosol] + Water [cytosol] + L-methionine-R-sulfoxide [extracellular space] -> ADP [cytosol] + proton [cytosol] + L-methionine-R-sulfoxide [cytosol] + hydrogenphosphate [cytosol]. L-methionine R-oxide transport via ABC system, encoded by DSY_RS20805 and DSY_RS20800 and unknown gene.
- ATP [cytosol] + Water [cytosol] + L-methionine [extracellular space] -> ADP [cytosol] + proton [cytosol] + L-methionine [cytosol] + hydrogenphosphate [cytosol]. L-methionine transport via ABC system, encoded by DSY_RS20805 and DSY_RS20800 and unknown gene.
- ATP [cytosol] + Water [cytosol] + Mn2+ [extracellular space] -> ADP [cytosol] + proton [cytosol] + Mn2+ [cytosol] + hydrogenphosphate [cytosol]. manganese transport via ABC system (EC 3.6.3.35), encoded by DSY_RS00525 and (DSY_RS09770 or DSY_RS00530) and DSY_RS00535 and (DSY_RS00540 or DSY_RS09775).
- ATP [cytosol] + Water [cytosol] + Molybdate [extracellular space] -> ADP [cytosol] + proton [cytosol] + Molybdate [cytosol] + hydrogenphosphate [cytosol]. molybdate transport via ABC system (EC 3.6.3.29), encoded by DSY_RS18105.
- ATP [cytosol] + Water [cytosol] + 3-(n-Morpholino)Propanesulfonic Acid [extracellular space] -> ADP [cytosol] + proton [cytosol] + 3-(n-Morpholino)Propanesulfonic Acid [cytosol] + hydrogenphosphate [cytosol]. MOPS transport via ABC system, encoded by DSY_RS13340 and (DSY_RS21290 or DSY_RS13335) and (DSY_RS07200 or DSY_RS13330).
- ATP [cytosol] + Water [cytosol] + methanesulfonate [extracellular space] -> ADP [cytosol] + proton [cytosol] + methanesulfonate [cytosol] + hydrogenphosphate [cytosol]. methanesulfonate transport via ABC system (periplasm), encoded by DSY_RS13340 and (DSY_RS07200 or DSY_RS13330) and (DSY_RS13335 or DSY_RS21290).
- proton [extracellular space] + Sodium [cytosol] <-> proton [cytosol] + Sodium [extracellular space]. Sodium Proton Antiporter (H:Na Is 1:1), encoded by DSY_RS12215 or (DSY_RS19435 and unknown gene).
- Ammonium [extracellular space] <-> Ammonium [cytosol]. Transport of Ammonium ion (EC 3.2.1.18), no gene assigned.
- proton + Nicotinamide adenine dinucleotide - reduced + 2 Nitric oxide <-> Water + Nitrous oxide + Nicotinamide adenine dinucleotide in the cytosol. NADH:flavorubredoxin oxidoreductase, reversible (EC 1.7.99.7), encoded by DSY_RS06220 or DSY_RS06215.
- ATP [cytosol] + Water [cytosol] + Nitrate [extracellular space] -> ADP [cytosol] + proton [cytosol] + Nitrate [cytosol] + hydrogenphosphate [cytosol]. nitrate transport via ABC system, encoded by DSY_RS18630 or DSY_RS07950 or DSY_RS14660 or DSY_RS21300.
- O2 [extracellular space] -> O2 [cytosol]. O2 transport in via diffusion, no gene assigned.
- proton [extracellular space] + octadecanoate (n-C18:0) [extracellular space] -> proton [cytosol] + octadecanoate (n-C18:0) [cytosol]. Octadecanoate transport via proton symport, no gene assigned.
- oxalate(2-) [cytosol] -> oxalate(2-) [extracellular space]. Oxalate secretion by diffusion, no gene assigned.
- ATP [cytosol] + Water [cytosol] + Lead [cytosol] -> ADP [cytosol] + proton [cytosol] + Lead [extracellular space] + hydrogenphosphate [cytosol]. Lead (Pb+2) ABC transporter, encoded by DSY_RS00840 or DSY_RS23965 or DSY_RS23385 or DSY_RS23390 or DSY_RS13775 or DSY_RS24685 or DSY_RS18515.
- proton [extracellular space] + L-phenylalanine [extracellular space] <-> proton [cytosol] + L-phenylalanine [cytosol]. L-phenylalanine reversible transport via proton symport, encoded by unknown gene and (DSY_RS21465 or DSY_RS07085).
- ATP [cytosol] + Water [cytosol] + hydrogenphosphate [extracellular space] -> ADP [cytosol] + proton [cytosol] + 2 hydrogenphosphate [cytosol]. phosphate transport via ABC system (EC 3.6.3.27), encoded by DSY_RS21840 and DSY_RS21845 and DSY_RS21850 and (DSY_RS00985 or DSY_RS21200 or DSY_RS18295 or DSY_RS21855).
- proton [extracellular space] + hydrogenphosphate [extracellular space] -> proton [cytosol] + hydrogenphosphate [cytosol]. PIt6b irreversible, encoded by DSY_RS16995.
- 3 Sodium [extracellular space] + hydrogenphosphate [extracellular space] -> 3 Sodium [cytosol] + hydrogenphosphate [cytosol]. PIt7ir, encoded by DSY_RS01250 or DSY_RS15685.
- proton [cytosol] + Diphosphate [cytosol] -> proton [extracellular space] + Diphosphate [extracellular space]. Diphosphate export via proton symport, encoded by DSY_RS16995.
- ATP [cytosol] + Water [cytosol] + L-proline [extracellular space] -> ADP [cytosol] + proton [cytosol] + hydrogenphosphate [cytosol] + L-proline [cytosol]. L-proline transport via ABC system, encoded by DSY_RS07935 or (DSY_RS08810 or DSY_RS08815).
- Sodium [extracellular space] + L-proline [extracellular space] <-> Sodium [cytosol] + L-proline [cytosol]. proline transporter, encoded by DSY_RS22195.
- proton [extracellular space] + Riboflavin [extracellular space] <-> proton [cytosol] + Riboflavin [cytosol]. riboflavin transport in via proton symport reversible, no gene assigned.
- proton [extracellular space] + L-serine [extracellular space] <-> proton [cytosol] + L-serine [cytosol]. L-serine reversible transport via proton symport, no gene assigned.
- ATP [cytosol] + Water [cytosol] + Siroheme [extracellular space] -> ADP [cytosol] + proton [cytosol] + hydrogenphosphate [cytosol] + Siroheme [cytosol]. Siroheme transport via ABC system, no gene assigned.
- proton [extracellular space] + sulfate [extracellular space] <-> proton [cytosol] + sulfate [cytosol]. sulfate transport in via proton symport, encoded by DSY_RS10560.
- ATP [cytosol] + Water [cytosol] + Spermidine [extracellular space] -> ADP [cytosol] + proton [cytosol] + hydrogenphosphate [cytosol] + Spermidine [cytosol]. spermidine transport via ABC system (EC 3.6.3.31), encoded by DSY_RS07740 and DSY_RS07730 and unknown gene and DSY_RS07725 and unknown gene and DSY_RS07735 and unknown gene.
- proton [extracellular space] + Succinate [extracellular space] <-> proton [cytosol] + Succinate [cytosol]. succinate transport via proton symport, no gene assigned.
- ATP [cytosol] + Water [cytosol] + sulfoacetate [extracellular space] -> ADP [cytosol] + proton [cytosol] + hydrogenphosphate [cytosol] + sulfoacetate [cytosol]. sulfoacetate transport via ABC system, encoded by (DSY_RS07200 or DSY_RS13330) and (DSY_RS21290 or DSY_RS13335) and DSY_RS13340.
- ATP [cytosol] + Water [cytosol] + sulfate [extracellular space] -> ADP [cytosol] + proton [cytosol] + hydrogenphosphate [cytosol] + sulfate [cytosol]. sulfate transport via ABC system (EC 3.6.3.25), encoded by unknown gene and DSY_RS15800 and DSY_RS15795 and DSY_RS15805.
- ATP [cytosol] + Water [cytosol] + Taurine [extracellular space] -> ADP [cytosol] + proton [cytosol] + hydrogenphosphate [cytosol] + Taurine [cytosol]. taurine transport via ABC system (EC 3.6.3.36), encoded by ((DSY_RS07200 or DSY_RS13330) and (DSY_RS21290 or DSY_RS13335) and DSY_RS13340) or (DSY_RS18630 or DSY_RS07950 or DSY_RS14660 or DSY_RS21300) or (DSY_RS07195 or DSY_RS08170) or DSY_RS08175.
- proton [cytosol] + Thiamin [extracellular space] <-> proton [extracellular space] + Thiamin [cytosol]. Thiamine Transport in via Proton Antiport, encoded by DSY_RS09570 or DSY_RS22105.
- proton [extracellular space] + L-tryptophan [extracellular space] <-> proton [cytosol] + L-tryptophan [cytosol]. L-tryptophan reversible transport via proton symport, encoded by DSY_RS21465 or DSY_RS07085.
- ATP [cytosol] + Water [cytosol] + thiosulfate(2-) [extracellular space] -> ADP [cytosol] + proton [cytosol] + hydrogenphosphate [cytosol] + thiosulfate(2-) [cytosol]. thiosulfate transport via ABC system (EC 3.6.3.25), encoded by DSY_RS15795.
- proton [extracellular space] + uracil [extracellular space] <-> proton [cytosol] + uracil [cytosol]. uracil transport in via proton symport reversible, encoded by (DSY_RS22105 or DSY_RS09570) or DSY_RS14455.
- ATP [cytosol] + Water [cytosol] + L-valine [extracellular space] -> ADP [cytosol] + proton [cytosol] + hydrogenphosphate [cytosol] + L-valine [cytosol]. L-valine transport via ABC system, encoded by DSY_RS26645 or DSY_RS00930 or DSY_RS26655 or DSY_RS26650 or DSY_RS26660.
- proton [extracellular space] + L-valine [extracellular space] <-> proton [cytosol] + L-valine [cytosol]. L-valine reversible transport via proton symport, encoded by DSY_RS06300 or (DSY_RS12885 or DSY_RS12880).
- aldehydo-D-xylose [extracellular space] <-> aldehydo-D-xylose [cytosol]. D-Xylose Reversible Transport, encoded by DSY_RS06780.
- ATP [cytosol] + Water [cytosol] + Zinc [extracellular space] -> ADP [cytosol] + proton [cytosol] + hydrogenphosphate [cytosol] + Zinc [cytosol]. zinc transport via ABC system (EC 3.6.3.5), encoded by (DSY_RS07960 or DSY_RS00585) and DSY_RS00590 and (DSY_RS09765 or DSY_RS00580).
- Chloride [extracellular space] <-> Chloride [cytosol]. Major Facilitator(MFS) TCDB:2.A.1.14.6, no gene assigned.
- 7-Aminoclonazepam [extracellular space] <-> 7-Aminoclonazepam [cytosol]. 7-Aminoclonazepam transport, reversible, hypothetical reaction, no gene assigned.
- 7-Amino Nitrozepam [extracellular space] <-> 7-Amino Nitrozepam [cytosol]. 7-Amino Nitrozepam transport, reversible, hypothetical reaction, no gene assigned.
- Chloramphenicol [extracellular space] <-> Chloramphenicol [cytosol]. Chloramphenicol transport, reversible, hypothetical reaction, no gene assigned.
- Clonazepam [extracellular space] <-> Clonazepam [cytosol]. Clonazepam transport, reversible, hypothetical reaction, no gene assigned.
- Nitrosochloramphenicol [extracellular space] <-> Nitrosochloramphenicol [cytosol]. Nitrosochloramphenicol transport, reversible, hypothetical reaction, no gene assigned.
- Nitrazepam, Benzalin, Neozepam [extracellular space] <-> Nitrazepam, Benzalin, Neozepam [cytosol]. Nitrazepam transport, reversible, hypothetical reaction, no gene assigned.
- ATP [cytosol] + crotonobetaine [extracellular space] + Water [cytosol] -> ADP [cytosol] + crotonobetaine [cytosol] + proton [cytosol] + hydrogenphosphate [cytosol]. Crotono-betaine ABC transport, encoded by DSY_RS06495 and DSY_RS06485 and DSY_RS06490.
- crotonobetaine [cytosol] -> crotonobetaine [extracellular space]. Crotonobetaine transport, no gene assigned.
- ATP [cytosol] + Cu2+ [extracellular space] + Water [cytosol] -> ADP [cytosol] + Cu2+ [cytosol] + proton [cytosol] + hydrogenphosphate [cytosol]. Copper transport via ABC system (EC 3.6.3.4), encoded by DSY_RS18515 or DSY_RS24685 or DSY_RS13775 or DSY_RS23390 or DSY_RS00840 or DSY_RS23965 or DSY_RS23385.
- ATP [cytosol] + Cu2+ [cytosol] + Water [cytosol] -> ADP [cytosol] + Cu2+ [extracellular space] + proton [cytosol] + hydrogenphosphate [cytosol]. Copper export via ATPase (EC 3.6.3, 3.6.3.4), encoded by DSY_RS13775 or DSY_RS24685 or DSY_RS18515 or DSY_RS00840 or DSY_RS23965 or DSY_RS23385 or DSY_RS23390.
- ATP [cytosol] + gamma-butyrobetaine [extracellular space] + Water [cytosol] -> ADP [cytosol] + gamma-butyrobetaine [cytosol] + proton [cytosol] + hydrogenphosphate [cytosol]. gbbtn[c] ABC transport, encoded by DSY_RS06485 and DSY_RS06495 and DSY_RS06490.
- gamma-butyrobetaine [cytosol] -> gamma-butyrobetaine [extracellular space]. gamma-butyrobetaine transport, no gene assigned.
- potassium [extracellular space] <-> potassium [cytosol]. potassium transport via uniport reversible (facilitated diffusion), no gene assigned.
- proton [extracellular space] + potassium [cytosol] -> proton [cytosol] + potassium [extracellular space]. potassium proton antiporter irreversible, encoded by (DSY_RS09315 or DSY_RS20005 or DSY_RS09310) or (DSY_RS20000 or DSY_RS09320).
- ATP [cytosol] + Water [cytosol] + magnesium [extracellular space] -> ADP [cytosol] + proton [cytosol] + magnesium [cytosol] + hydrogenphosphate [cytosol]. magnesium transport via ABC system (EC 3.6.3.2), no gene assigned.
- magnesium [cytosol] <-> magnesium [extracellular space]. magnesium transport in/out via permease (no H+), encoded by DSY_RS12655.
- ATP [cytosol] + Water [cytosol] + Putrescine [extracellular space] -> ADP [cytosol] + proton [cytosol] + hydrogenphosphate [cytosol] + Putrescine [cytosol]. Putrescine-ABC transport (EC 3.6.3.31), encoded by DSY_RS07735 and unknown gene and DSY_RS07740 and DSY_RS07730 and unknown genes and DSY_RS07725.
- Putrescine [cytosol] -> Putrescine [extracellular space]. putrescine excretion (cytosol to extracellular), no gene assigned.
- ATP [cytosol] + Water [cytosol] + D-ribose [cytosol] -> ADP [cytosol] + proton [cytosol] + hydrogenphosphate [cytosol] + D-ribose [extracellular space]. D-ribose transport out via ABC system, encoded by unknown genes and DSY_RS06235.
- ATP [cytosol] + Water [cytosol] + D-ribose [extracellular space] -> ADP [cytosol] + proton [cytosol] + hydrogenphosphate [cytosol] + D-ribose [cytosol]. D-ribose transport via ABC system (EC 3.6.3.17), encoded by unknown genes and DSY_RS06235 and unknown gene.